(74) Heme: tetrapyrrole biosynthesis II (from glycine) in an organism or community that the file does not name
Subsystem of bacc_sp_cf (Porthmeus/MeMoMe), a genome-scale metabolic model of an organism or community that the file does not name. It holds 5 reactions.

1. cob(I)alamin adenosyltransferase (rxn08194), EC 2.5.1.17
   ATP + Cbl <-> Triphosphate + Calomide  (cytosol)

2. Adenosylcobalamin 5'-phosphate synthase (rxn03538), EC 2.7.8.26
   alpha-Ribazole + Adenosylcobinamide-GDP + H+ <-> GMP + Calomide  (cytosol)

3. alpha-ribazole 5-phosphate phosphatase (rxn03150), EC 3.1.3.73
   H2O + alpha-Ribazole 5'-phosphate -> Phosphate + alpha-Ribazole  (cytosol)

4. coproporphyrinogen-III:S-adenosyl-L-methionine oxidoreductase(decarboxylating) (rxn04704), EC 1.3.98.3, 1.3.99.22
   2 S-Adenosyl-L-methionine + CoproporphyrinogenIII -> 2 CO2 + 2 L-Methionine + ProtoporphyrinogenIX + 2 5'-Deoxyadenosine  (cytosol)

5. Hydroxymethylbilane hydro-lyase(cyclizing) (rxn02264), EC 4.2.1.75
   Hydroxymethylbilane -> H2O + UroporphyrinogenIII  (cytosol)